# De Novo Triacylglycerol Biosynthesis TG(18:0/18:1(9Z)/20:3(5Z,8Z,11Z)) (SMP0086058, PW087077)

Organism: Caenorhabditis elegans
Category: Metabolic

## Reactions and transport
1. NADH + Dihydroxyacetone phosphate + Hydrogen Ion => NAD + Glycerol 3-phosphate; catalyst: Glycerol-3-phosphate dehydrogenase [NAD(+)], cytoplasmic (gpdh-2)
2. Stearoyl-CoA + Glycerol 3-phosphate => Coenzyme A + LPA(18:0/0:0); catalyst: Probable glycerol-3-phosphate acyltransferase, mitochondrial (acl-6)
3. Transport: LPA(18:0/0:0) [Mitochondrial Outer Membrane] => LPA(18:0/0:0) [Endoplasmic Reticulum Membrane]
4. LPA(18:0/0:0) + Oleoyl-CoA => Coenzyme A + PA(18:0/18:1(9Z)); catalyst: Putative 1-acyl-sn-glycerol-3-phosphate acyltransferase acl-1 (acl-1)
5. Water + PA(18:0/18:1(9Z)) => DG(18:0/18:1(9Z)/0:0) + Phosphate; catalyst: LiPIN (Mammalian lipodystrophy associated) homolog (lpin-1)
6. DG(18:0/18:1(9Z)/0:0) + Meadoyl-CoA => Coenzyme A + TG(18:0/18:1(9Z)/20:3(5Z,8Z,11Z)); catalyst: O-acyltransferase (mboa-2)

## Linked pathways
Glycolysis via Dihydroxyacetone phosphate

## Proteins
Probable glycerol-3-phosphate dehydrogenase 2 (gpdh-2, P34517); O-acyltransferase (mboa-2, Q9NCE1); LiPIN (Mammalian lipodystrophy associated) homolog (lpin-1, Q9XXT5); Putative 1-acyl-sn-glycerol-3-phosphate acyltransferase acl-1 (acl-1, Q93841); Probable glycerol-3-phosphate acyltransferase, mitochondrial (acl-6, Q22949)

## Metabolites
Coenzyme A; DG(18:0/18:1(9Z)/0:0); Dihydroxyacetone phosphate; Glycerol 3-phosphate; Hydrogen Ion; LPA(18:0/0:0); Meadoyl-CoA; NAD; NADH; Oleoyl-CoA; PA(18:0/18:1(9Z)); Phosphate; Stearoyl-CoA; TG(18:0/18:1(9Z)/20:3(5Z,8Z,11Z)); Water

## Description
A triglyceride (TG, triacylglycerol, TAG, or triacylglyceride) is an ester derived from glycerol and three fatty acids. Triglycerides are the main constituents of body fat in humans and other animals, as well as vegetable fat (Wikipedia). De novo biosynthesis of triglycerides is also known as the phosphatidic acid pathway. All membrane-localized enzymes are coloured dark green in the image. First, dihydroxyacetone phosphate (or glycerone phosphate) from glycolysis is used by the cytoplasmic enzyme glycerol-3-phosphate dehydrogenase [NAD(+)] to synthesize sn-glycerol 3-phosphate. Second, the mitochondrial outer membrane enzyme glycerol-3-phosphate acyltransferase esterifies an acyl-group to the sn-1 position of sn-glycerol 3-phosphate to form 1-acyl-sn-glycerol 3-phosphate (lysophosphatidic acid or LPA). The next three steps are localized to the endoplasmic reticulum membrane. The enzyme 1-acyl-sn-glycerol-3-phosphate acyltransferase converts LPA into phosphatidic acid (1,2-diacyl-sn-glycerol 3-phosphate) by esterifying an acyl-group to the sn-2 position of the glycerol backbone. Next, phosphatidate phosphatase catalyzes the conversion of phosphatidic acid into diacylglycerol. Last, the enzyme diacylglycerol O-acyltransferase synthesizes triacylglycerol from diacylglycerol and a fatty acyl-CoA.